One subsystem of matlab_r5 (LabFisUFV/lista-GEM), a genome-scale metabolic model of Yarrowia lipolytica CLIB122: 50 reactions and 47 genes.

- (S)-lactate [cytoplasm] + 2 ferricytochrome c [mitochondrion] -> 2 ferrocytochrome c [mitochondrion] + pyruvate [cytoplasm]. (S)-lactate:ferricytochrome-c 2-oxidoreductase (EC 1.1.2.3), encoded by YALI0E21307g and YALI0D09273g. Reaction included due to orthology and bidirectional BLAST with S. cerevisiae gene, added by getModelFromHomology, manual curated grRules
- ATP + bicarbonate + pyruvate -> ADP + H+ + oxaloacetate + phosphate in the cytoplasm. pyruvate carboxylase (EC 6.4.1.1), encoded by YALI0C24101g or YALI0E07271g. Reaction included due to bidirectional BLAST with S. cerevisiae gene, added by getModelFromHomology
- (S)-malate + NAD <-> H+ + NADH + oxaloacetate in the cytoplasm. malate dehydrogenase, cytoplasmic (EC 1.1.1.37), encoded by YALI0E14190g. Reaction included due to bidirectional BLAST with S. cerevisiae gene, added by getModelFromHomology
- ATP + oxaloacetate -> ADP + CO2 + phosphoenolpyruvate in the cytoplasm. phosphoenolpyruvate carboxykinase (EC 4.1.1.49), encoded by YALI0C16995g. Reaction included due to orthology and bidirectional BLAST with S. cerevisiae gene, added by getModelFromHomology
- ADP + H+ + phosphoenolpyruvate -> ATP + pyruvate in the cytoplasm. pyruvate kinase (EC 2.7.1.40), encoded by YALI0F09185g. Reaction included due to orthology and bidirectional BLAST with S. cerevisiae gene, added by getModelFromHomology
- ATP + CoA + acetate -> acetyl-CoA + AMP + diphosphate in the nucleus. acetyl-CoA synthetase nuclear (EC 6.2.1.1), encoded by YALI0F05962g. Reaction included due to bidirectional BLAST with S. cerevisiae gene, added by getModelFromHomology
- 2-oxoglutarate + acetyl-CoA + H2O -> CoA + H+ + homocitrate in the nucleus. homocitrate synthase (EC 2.3.3.14), encoded by YALI0F31075g. Reaction included due to orthology and bidirectional BLAST with S. cerevisiae gene, added by getModelFromHomology
- acetaldehyde + H2O + NAD -> acetate + 2 H+ + NADH in the mitochondrion. aldehyde dehydrogenase (acetylaldehyde, NAD) (EC 1.2.1.5), encoded by YALI0C03025g or YALI0D07942g or YALI0E00264g or YALI0F04444g. Reaction included due to orthology with S. cerevisiae gene, added by getModelFromHomology
- acetate + ATP + CoA -> acetyl-CoA + AMP + diphosphate in the mitochondrion. acetyl-CoA synthetase (EC 6.2.1.1), encoded by YALI0F05962g. Reaction included due to bidirectional BLAST with S. cerevisiae gene, added by getModelFromHomology
- 3-methyl-2-oxobutanoate + acetyl-CoA + H2O -> CoA + H+ + 2-isopropylmalate in the mitochondrion. 2-isopropylmalate synthase (EC 2.3.3.13), encoded by YALI0B07447g. Reaction included due to bidirectional BLAST with S. cerevisiae gene, added by getModelFromHomology
- 2 acetyl-CoA -> acetoacetyl-CoA + CoA in the mitochondrion. acetyl-CoA C-acetyltransferase (EC 2.3.1.9), encoded by YALI0B08536g or YALI0E11099g.
- acetyl-CoA + ATP + bicarbonate -> ADP + H+ + phosphate + malonyl-CoA in the mitochondrion. acetyl-Coa carboxylase (EC 6.3.4.14, 6.4.1.2), encoded by YALI0C11407g. Reaction included due to bidirectional BLAST with S. cerevisiae gene, added by getModelFromHomology
- acetyl-CoA + H2O -> acetate + CoA + H+ in the mitochondrion. acetyl-CoA hydrolase (EC 3.1.2.1), encoded by YALI0E30965g. Reaction included due to orthology and bidirectional BLAST with S. cerevisiae gene, added by getModelFromHomology
- acetate + succinyl-CoA <-> acetyl-CoA + succinate in the mitochondrion. succinyl-CoA:acetate CoA transferase (EC 3.1.2.1), encoded by YALI0E30965g. Reaction included due to orthology and bidirectional BLAST with S. cerevisiae gene, added by getModelFromHomology
- 2-oxoglutarate + acetyl-CoA + H2O -> CoA + H+ + homocitrate in the mitochondrion. homocitrate synthase (EC 2.3.3.14), encoded by YALI0F31075g. Reaction included due to orthology and bidirectional BLAST with S. cerevisiae gene, added by getModelFromHomology
- acetaldehyde + H2O + NADP(+) -> acetate + 2 H+ + NADPH in the mitochondrion. aldehyde dehydrogenase (acetylaldehyde, NADP) (EC 1.2.1.5), encoded by YALI0C03025g or YALI0D07942g or YALI0E00264g or YALI0F04444g. Reaction included due to orthology with S. cerevisiae gene, added by getModelFromHomology
- H2O + indol-3-ylacetaldehyde + NAD -> 2 H+ + indole-3-acetate + NADH in the mitochondrion. aldehyde dehydrogenase (indole-3-acetaldehyde, NAD) (EC 1.2.1.5), encoded by YALI0C03025g or YALI0D07942g or YALI0E00264g or YALI0F04444g. Reaction included due to orthology with S. cerevisiae gene, added by getModelFromHomology
- H2O + indol-3-ylacetaldehyde + NADP(+) -> 2 H+ + indole-3-acetate + NADPH in the mitochondrion. aldehyde dehydrogenase (indole-3-acetaldehyde, NADP) (EC 1.2.1.5), encoded by YALI0C03025g or YALI0D07942g or YALI0E00264g or YALI0F04444g. Reaction included due to orthology with S. cerevisiae gene, added by getModelFromHomology
- 4-aminobutanal + H2O + NAD -> gamma-aminobutyrate + 2 H+ + NADH in the mitochondrion. Aminobutyraldehyde dehydrogenase (EC 1.2.1.5), encoded by YALI0C03025g or YALI0D07942g or YALI0E00264g or YALI0F04444g.
- fumarate + H2O <-> (S)-malate in the mitochondrion. fumarase (EC 4.2.1.2), encoded by YALI0C06776g. Reaction included due to orthology and bidirectional BLAST with S. cerevisiae gene, added by getModelFromHomology
- (S)-malate + NAD <-> H+ + NADH + oxaloacetate in the mitochondrion. malate dehydrogenase (EC 1.1.1.37), encoded by YALI0D16753g or YALI0E14190g.
- (S)-malate + NAD -> CO2 + NADH + pyruvate in the mitochondrion. malic enzyme (NAD) (EC 1.1.1.38), encoded by YALI0E18634g. Reaction included due to orthology and bidirectional BLAST with S. cerevisiae gene, added by getModelFromHomology
- CoA + NAD + pyruvate -> acetyl-CoA + CO2 + NADH in the mitochondrion. pyruvate dehydrogenase (EC 1.2.4.1, 1.8.1.4, 2.3.1.12), encoded by YALI0E27005g and YALI0F20702g and YALI0D20768g and YALI0B09845g and YALI0D23683g. Reaction included due to orthology and bidirectional BLAST with S. cerevisiae gene, added by getModelFromHomology, manual curated grRules
- (S)-malate + NADP(+) -> CO2 + NADPH + pyruvate in the mitochondrion. malic enzyme (NADP) (EC 1.1.1.38), encoded by YALI0E18634g. Reaction included due to orthology and bidirectional BLAST with S. cerevisiae gene, added by getModelFromHomology
- fumarate + H2O <-> (S)-malate in the cytoplasm. fumarase, cytoplasmic (EC 4.2.1.2), encoded by YALI0C06776g. Reaction included due to orthology and bidirectional BLAST with S. cerevisiae gene, added by getModelFromHomology
- L-glycine + NAD + THF -> 5,10-methylenetetrahydrofolate + ammonium + CO2 + NADH in the mitochondrion. glycine cleavage system (EC 1.4.4.2, 1.8.1.4, 2.1.2.10), encoded by YALI0E00242g and YALI0F02849g and YALI0D20768g and YALI0A09856g. Reaction included due to orthology and bidirectional BLAST with S. cerevisiae gene, added by getModelFromHomology, manual curated grRules
- (R)-S-lactoylglutathione + H2O -> (R)-lactate + glutathione + H+ in the mitochondrion. hydroxyacylglutathione hydrolase (EC 3.1.2.6), encoded by YALI0D06974g. Reaction included due to orthology and bidirectional BLAST with S. cerevisiae gene, added by getModelFromHomology
- (R)-lactate + 2 ferricytochrome c -> 2 ferrocytochrome c + pyruvate in the mitochondrion. (R)-lactate:ferricytochrome-c 2-oxidoreductase (EC 1.1.2.4, 1.1.99.-), encoded by (YALI0C06446g and YALI0D09273g) or (YALI0E03212g and YALI0D09273g). Reaction included due to orthology and bidirectional BLAST with S. cerevisiae gene, added by getModelFromHomology, manual curated grRules
- H+ + methylglyoxal + NADPH -> (S)-lactaldehyde + NADP(+) in the cytoplasm. L-lactaldehyde:NADP+ 1-oxidoreductase (EC 1.1.1.-, 1.1.1.21, 1.1.1.265, 1.1.1.283), encoded by YALI0B08052g or YALI0C20251g or YALI0D07062g or YALI0D07634g or YALI0D08778g or YALI0D11616g or YALI0D12386g or YALI0F09097g or YALI0F24937g.
- acetaldehyde + H2O + NADP(+) -> acetate + 2 H+ + NADPH in the cytoplasm. aldehyde dehydrogenase (acetaldehyde, NADP) (EC 1.2.1.4), encoded by YALI0C03025g or YALI0D07942g or YALI0E00264g or YALI0F04444g. Reaction included due to orthology with S. cerevisiae gene, added by getModelFromHomology
- acetate + ATP + CoA -> acetyl-CoA + AMP + diphosphate in the cytoplasm. acetyl-CoA synthetase (EC 6.2.1.1), encoded by YALI0F05962g. Reaction included due to bidirectional BLAST with S. cerevisiae gene, added by getModelFromHomology
- 3-methyl-2-oxobutanoate + acetyl-CoA + H2O -> 2-isopropylmalate + CoA + H+ in the cytoplasm. 2-isopropylmalate synthase (EC 2.3.3.13), encoded by YALI0B07447g. Reaction included due to bidirectional BLAST with S. cerevisiae gene, added by getModelFromHomology
- 2 acetyl-CoA -> acetoacetyl-CoA + CoA in the cytoplasm. acetyl-CoA C-acetyltransferase (EC 2.3.1.9), encoded by YALI0B08536g or YALI0E11099g.
- acetyl-CoA + ATP + bicarbonate -> ADP + H+ + malonyl-CoA + phosphate in the cytoplasm. acetyl-CoA carboxylase, reaction (EC 6.3.4.14), encoded by YALI0E30591g and YALI0C11407g. Reaction included due to orthology and bidirectional BLAST with S. cerevisiae gene, added by getModelFromHomology
- acetyl-CoA + glyoxylate + H2O -> (S)-malate + CoA + H+ in the cytoplasm. malate synthase (EC 2.3.3.9), encoded by YALI0D19140g or YALI0E15708g.
- H2O + indol-3-ylacetaldehyde + NADP(+) -> 2 H+ + indole-3-acetate + NADPH in the cytoplasm. aldehyde dehydrogenase (indole-3-acetaldehyde, NADP) (EC 1.2.1.4), encoded by YALI0C03025g or YALI0D07942g or YALI0E00264g or YALI0F04444g. Reaction included due to orthology with S. cerevisiae gene, added by getModelFromHomology
- acetyl-CoA + glyoxylate + H2O -> (S)-malate + CoA + H+ in the peroxisome. malate synthase (EC 2.3.3.9), encoded by YALI0D19140g or YALI0E15708g.
- (S)-malate + NAD <-> H+ + NADH + oxaloacetate in the peroxisome. malate dehydrogenase, peroxisomal (EC 1.1.1.37), encoded by YALI0D16753g or YALI0E14190g. Reaction included due to bidirectional BLAST with S. cerevisiae gene, added by getModelFromHomology
- 5,10-methenyl-THF + H2O -> 5-formyltetrahydrofolic acid + H+ in the mitochondrion. tetrahydrofolate aminomethyltransferase (EC 1.4.4.2, 1.8.1.4, 2.1.2.10), encoded by YALI0E00242g and YALI0F02849g and YALI0D20768g and YALI0A09856g. Reaction included due to orthology and bidirectional BLAST with S. cerevisiae gene, added by getModelFromHomology, manual curated grRules
- (R)-lactate [cytoplasm] + 2 ferricytochrome c [mitochondrion] -> 2 ferrocytochrome c [mitochondrion] + pyruvate [cytoplasm]. (R)-lactate:ferricytochrome-c 2-oxidoreductase (EC 1.1.2.4, 1.1.99.-), encoded by (YALI0C06446g and YALI0D09273g) or (YALI0E03212g and YALI0D09273g). Reaction included due to orthology and bidirectional BLAST with S. cerevisiae gene, added by getModelFromHomology, manual curated grRules
- H+ + L-glycine + lipoamide -> CO2 + S(8)-aminomethyldihydrolipoamide in the mitochondrion. glycine-cleavage complex (lipoamide) (EC 1.4.4.2, 1.8.1.4, 2.1.2.10), encoded by YALI0E00242g and YALI0F02849g and YALI0D20768g and YALI0A09856g. Reaction included due to orthology and bidirectional BLAST with S. cerevisiae gene, added by getModelFromHomology, manual curated grRules
- S(8)-aminomethyldihydrolipoamide + THF -> 5,10-methylenetetrahydrofolate + ammonium + dihydrolipoamide in the mitochondrion. glycine-cleavage system (lipoamide) (EC 1.4.4.2, 1.8.1.4, 2.1.2.10), encoded by YALI0E00242g and YALI0F02849g and YALI0D20768g and YALI0A09856g. Reaction included due to orthology and bidirectional BLAST with S. cerevisiae gene, added by getModelFromHomology, manual curated grRules
- dihydrolipoamide + NAD -> H+ + lipoamide + NADH in the mitochondrion. glycine-cleavage complex (lipoamide) (EC 1.2.4.2, 1.4.4.2, 1.8.1.4, 2.1.2.10, 2.3.1.61), encoded by YALI0E00242g and YALI0F02849g and YALI0D20768g and YALI0A09856g. Reaction included due to orthology and bidirectional BLAST with S. cerevisiae gene, added by getModelFromHomology, manual curated grRules
- 2-oxoglutarate + H+ + lipoamide -> CO2 + S(8)-succinyldihydrolipoamide in the mitochondrion. oxoglutarate dehydrogenase (lipoamide) (EC 1.2.4.2, 1.8.1.4, 2.3.1.61), encoded by YALI0E16929g and YALI0D20768g and YALI0E33517g. Reaction included due to bidirectional BLAST with S. cerevisiae gene, added by getModelFromHomology
- CoA + S(8)-succinyldihydrolipoamide -> dihydrolipoamide + succinyl-CoA in the mitochondrion. oxoglutarate dehydrogenase (dihydrolipoamide S-succinyltransferase) (EC 1.2.4.2, 1.8.1.4, 2.3.1.61), encoded by YALI0E16929g and YALI0D20768g and YALI0E33517g. Reaction included due to bidirectional BLAST with S. cerevisiae gene, added by getModelFromHomology
- H+ + L-glycine + lipoylprotein -> CO2 + S(8)-aminomethyldihydrolipoylprotein in the mitochondrion. glycine-cleavage complex (lipoylprotein) (EC 1.4.4.2, 1.8.1.4, 2.1.2.10), encoded by YALI0E00242g and YALI0F02849g and YALI0D20768g and YALI0A09856g. Reaction included due to orthology and bidirectional BLAST with S. cerevisiae gene, added by getModelFromHomology, manual curated grRules
- S(8)-aminomethyldihydrolipoylprotein + THF -> 5,10-methylenetetrahydrofolate + ammonium + dihydrolipoylprotein in the mitochondrion. glycine-cleavage complex (lipoylprotein) (EC 1.4.4.2, 1.8.1.4, 2.1.2.10), encoded by YALI0E00242g and YALI0F02849g and YALI0D20768g and YALI0A09856g. Reaction included due to orthology and bidirectional BLAST with S. cerevisiae gene, added by getModelFromHomology, manual curated grRules
- dihydrolipoylprotein + NAD -> H+ + lipoylprotein + NADH in the mitochondrion. glycine-cleavage complex (lipoylprotein) (EC 1.4.4.2, 1.8.1.4, 2.1.2.10), encoded by YALI0E00242g and YALI0F02849g and YALI0D20768g and YALI0A09856g. Reaction included due to orthology and bidirectional BLAST with S. cerevisiae gene, added by getModelFromHomology, manual curated grRules
- (R)-S-lactoylglutathione + H2O -> (R)-lactate + glutathione + H+ in the cytoplasm. hydroxyacylglutathione hydrolase (EC 3.1.2.6), encoded by YALI0D06974g. Reaction included due to orthology and bidirectional BLAST with S. cerevisiae gene, added by getModelFromHomology
- glutathione + methylglyoxal -> (R)-S-lactoylglutathione in the cytoplasm. lactoylglutathione lyase (EC 4.4.1.5), encoded by YALI0E24057g. Reaction included due to orthology and bidirectional BLAST with S. cerevisiae gene, added by getModelFromHomology

Subsystem: Pyruvate metabolism